Fatty acid synthesis in Providencia stuartii ATCC 25827 (part 1 of 2)
Subsystem of AGORA2 Providencia stuartii ATCC 25827, a genome-scale metabolic model of Providencia stuartii ATCC 25827, version 2.01. It holds 164 reactions and 17 genes.
Reactions are grouped by the subsystem they have in other AGORA2 strains.

1. 2-methylpropionyl-ACPmalonyl-[acyl-carrier-protein] C-acyltransferase (decarboxylating) (3OAS2M3), EC 2.3.1.41
   2-methylpropionyl-ACP,isobutyryl-ACP + H+ + Malonyl-[acyl-carrier protein] -> 4-methyl-3-oxo-pentanoyl-ACP + acyl carrier protein + CO2  (cytoplasm)
   Genes: 471874.6.peg.2113 and 471874.6.peg.2117

2. 4-methyl-3-oxo-pentanoyl-ACPNADP+ oxidoreductase (3OAR4M5), EC 1.1.1.100
   4-methyl-3-oxo-pentanoyl-ACP + H+ + NADPH <-> 4-methyl-3-hydroxy-pentanoyl-ACP + NADP+  (cytoplasm)
   Genes: 471874.6.peg.1373 or 471874.6.peg.2115 or 471874.6.peg.217

3. 4-methyl-3-hydroxy-pentanoyl-ACP hydro-lyase (3HAD4M5), EC 4.2.1.59
   4-methyl-3-hydroxy-pentanoyl-ACP -> 4-methyl-trans-pent-2-enoyl-ACP + H2O  (cytoplasm)
   Genes: 471874.6.peg.433

4. 4mtpent2eACP[c][e]:nad[c]P+ oxidoreductase (A-specific) (EAR4M5), EC 1.3.1.10
   4-methyl-trans-pent-2-enoyl-ACP + H+ + NADPH -> 4-methyl-pentanoyl-ACP + NADP+  (cytoplasm)
   Genes: 471874.6.peg.247

5. 4-methyl-pentanoyl-ACPmalonyl-[acyl-carrier-protein] C-acyltransferase (decarboxylating) (3OAS4M5), EC 2.3.1.41
   4-methyl-pentanoyl-ACP + H+ + Malonyl-[acyl-carrier protein] -> 6-methyl-3-oxo-heptanoyl-ACP + acyl carrier protein + CO2  (cytoplasm)
   Genes: 471874.6.peg.2113 and 471874.6.peg.2117

6. 6-methyl-3-oxo-heptanoyl-ACPNADP+ oxidoreductase (3OAR6M7), EC 1.1.1.100
   6-methyl-3-oxo-heptanoyl-ACP + H+ + NADPH <-> 6-methyl-3-hydroxy-heptanoyl-ACP + NADP+  (cytoplasm)
   Genes: 471874.6.peg.1373 or 471874.6.peg.2115 or 471874.6.peg.217

7. 6-methyl-3-hydroxy-heptanoyl-ACP hydro-lyase (3HAD6M7), EC 4.2.1.59
   6-methyl-3-hydroxy-heptanoyl-ACP -> 6-methyl-trans-hept-2-enoyl-ACP + H2O  (cytoplasm)
   Genes: 471874.6.peg.433

8. 6mthept2eACP[c][e]:nad[c]P+ oxidoreductase (A-specific) (EAR6M7), EC 1.3.1.10
   6-methyl-trans-hept-2-enoyl-ACP + H+ + NADPH -> 6-methyl-heptanoyl-ACP + NADP+  (cytoplasm)
   Genes: 471874.6.peg.247

9. 6-methyl-heptanoyl-ACPmalonyl-[acyl-carrier-protein] C-acyltransferase (decarboxylating) (3OAS6M7), EC 2.3.1.41
   6-methyl-heptanoyl-ACP + H+ + Malonyl-[acyl-carrier protein] -> 8-methyl-3-oxo-nonanoyl-ACP + acyl carrier protein + CO2  (cytoplasm)
   Genes: 471874.6.peg.2113 and 471874.6.peg.2117

10. 8-methyl-3-oxo-nonanoyl-ACPNADP+ oxidoreductase (3OAR8M9), EC 1.1.1.100
   8-methyl-3-oxo-nonanoyl-ACP + H+ + NADPH <-> 8-methyl-3-hydroxy-nonanoyl-ACP + NADP+  (cytoplasm)
   Genes: 471874.6.peg.1373 or 471874.6.peg.2115 or 471874.6.peg.217

11. 8-methyl-3-hydroxy-nonanoyl-ACP hydro-lyase (3HAD8M9), EC 4.2.1.59
   8-methyl-3-hydroxy-nonanoyl-ACP -> 8-methyl-trans-non-2-enoyl-ACP + H2O  (cytoplasm)
   Genes: 471874.6.peg.433

12. 8mtnon2eACP[c][e]:nad[c]P+ oxidoreductase (A-specific) (EAR8M9), EC 1.3.1.10
   8-methyl-trans-non-2-enoyl-ACP + H+ + NADPH -> 8-methyl-nonanoyl-ACP + NADP+  (cytoplasm)
   Genes: 471874.6.peg.247

13. 8-methyl-nonanoyl-ACPmalonyl-[acyl-carrier-protein] C-acyltransferase (decarboxylating) (3OAS8M9), EC 2.3.1.41
   8-methyl-nonanoyl-ACP + H+ + Malonyl-[acyl-carrier protein] -> 10-methyl-3-oxo-undecanoyl-ACP + acyl carrier protein + CO2  (cytoplasm)
   Genes: 471874.6.peg.2113 and 471874.6.peg.2117

14. 10-methyl-3-oxo-undecanoyl-ACPNADP+ oxidoreductase (3OAR10M11), EC 1.1.1.100
   10-methyl-3-oxo-undecanoyl-ACP + H+ + NADPH <-> 10-methyl-3-hydroxy-undecanoyl-ACP + NADP+  (cytoplasm)
   Genes: 471874.6.peg.1373 or 471874.6.peg.2115 or 471874.6.peg.217

15. 10-methyl-3-hydroxy-undecanoyl-ACP hydro-lyase (3HAD10M11), EC 4.2.1.59
   10-methyl-3-hydroxy-undecanoyl-ACP -> 10-methyl-trans-undec-2-enoyl-ACP + H2O  (cytoplasm)
   Genes: 471874.6.peg.433

16. 10mtundec2eACP[c][e]:nad[c]P+ oxidoreductase (A-specific) (EAR10M11), EC 1.3.1.10
   10-methyl-trans-undec-2-enoyl-ACP + H+ + NADPH -> 10-methyl-undecanoyl-ACP + NADP+  (cytoplasm)
   Genes: 471874.6.peg.247

17. 10-methyl-undecanoyl-ACPmalonyl-[acyl-carrier-protein] C-acyltransferase (decarboxylating) (3OAS10M11), EC 2.3.1.41
   10-methyl-undecanoyl-ACP + H+ + Malonyl-[acyl-carrier protein] -> 12-methyl-3-oxo-tridecanoyl-ACP + acyl carrier protein + CO2  (cytoplasm)
   Genes: 471874.6.peg.2113 and 471874.6.peg.2117

18. 12-methyl-3-oxo-tridecanoyl-ACPNADP+ oxidoreductase (3OAR12M13), EC 1.1.1.100
   12-methyl-3-oxo-tridecanoyl-ACP + H+ + NADPH <-> 12-methyl-3-hydroxy-tridecanoyl-ACP + NADP+  (cytoplasm)
   Genes: 471874.6.peg.1373 or 471874.6.peg.2115 or 471874.6.peg.217

19. 12-methyl-3-hydroxy-tridecanoyl-ACP hydro-lyase (3HAD12M13), EC 4.2.1.59
   12-methyl-3-hydroxy-tridecanoyl-ACP -> 12-methyl-trans-tridec-2-enoyl-ACP + H2O  (cytoplasm)
   Genes: 471874.6.peg.433

20. 12mttritec2eACP[c][e]:nad[c]P+ oxidoreductase (A-specific) (EAR12M13), EC 1.3.1.10
   12-methyl-trans-tridec-2-enoyl-ACP + H+ + NADPH -> 12-methyl-tridecanoyl-ACP + NADP+  (cytoplasm)
   Genes: 471874.6.peg.247

21. 12-methyl-tridecanoyl-ACPmalonyl-[acyl-carrier-protein] C-acyltransferase (decarboxylating) (3OAS12M13), EC 2.3.1.41
   12-methyl-tridecanoyl-ACP + H+ + Malonyl-[acyl-carrier protein] -> 14-methyl-3-oxo-pentadecanoyl-ACP + acyl carrier protein + CO2  (cytoplasm)
   Genes: 471874.6.peg.2113 and 471874.6.peg.2117

22. 14-methyl-3-oxo-pentadecanoyl-ACPNADP+ oxidoreductase (3OAR14M15), EC 1.1.1.100
   14-methyl-3-oxo-pentadecanoyl-ACP + H+ + NADPH <-> 14-methyl-3-hydroxy-pentadecanoyl-ACP + NADP+  (cytoplasm)
   Genes: 471874.6.peg.1373 or 471874.6.peg.2115 or 471874.6.peg.217

23. 14-methyl-3-hydroxy-pentadecanoyl-ACP hydro-lyase (3HAD14M15), EC 4.2.1.59
   14-methyl-3-hydroxy-pentadecanoyl-ACP -> 14-methyl-trans-pentadec-2-enoyl-ACP + H2O  (cytoplasm)
   Genes: 471874.6.peg.433

24. 14mtpentdec2eACP[c][e]:nad[c]P+ oxidoreductase (A-specific) (EAR14M15), EC 1.3.1.10
   14-methyl-trans-pentadec-2-enoyl-ACP + H+ + NADPH -> 14-methyl-pentadecanoyl-ACP + NADP+  (cytoplasm)
   Genes: 471874.6.peg.247

25. 14-methyl-trans-pentadec-2-enoyl-ACPNAD+ oxidoreductase (A-specific) (EAR14M15x), EC 1.3.1.9
   14-methyl-trans-pentadec-2-enoyl-ACP + H+ + NADH -> 14-methyl-pentadecanoyl-ACP + NAD+  (cytoplasm)
   Genes: 471874.6.peg.1502

26. 12-methyl-trans-tridec-2-enoyl-ACPNAD+ oxidoreductase (A-specific) (EAR12M13x), EC 1.3.1.9
   12-methyl-trans-tridec-2-enoyl-ACP + H+ + NADH -> 12-methyl-tridecanoyl-ACP + NAD+  (cytoplasm)
   Genes: 471874.6.peg.1502

27. 10-methyl-trans-undec-2-enoyl-ACPNAD+ oxidoreductase (A-specific) (EAR10M11x), EC 1.3.1.9
   10-methyl-trans-undec-2-enoyl-ACP + H+ + NADH -> 10-methyl-undecanoyl-ACP + NAD+  (cytoplasm)
   Genes: 471874.6.peg.1502

28. 8-methyl-trans-non-2-enoyl-ACPNAD+ oxidoreductase (A-specific) (EAR8M9x), EC 1.3.1.9
   8-methyl-trans-non-2-enoyl-ACP + H+ + NADH -> 8-methyl-nonanoyl-ACP + NAD+  (cytoplasm)
   Genes: 471874.6.peg.1502

29. 6-methyl-trans-hept-2-enoyl-ACPNAD+ oxidoreductase (A-specific) (EAR6M7x), EC 1.3.1.9
   6-methyl-trans-hept-2-enoyl-ACP + H+ + NADH -> 6-methyl-heptanoyl-ACP + NAD+  (cytoplasm)
   Genes: 471874.6.peg.1502

30. 4-methyl-trans-pent-2-enoyl-ACPNAD+ oxidoreductase (A-specific) (EAR4M5x), EC 1.3.1.9
   4-methyl-trans-pent-2-enoyl-ACP + H+ + NADH -> 4-methyl-pentanoyl-ACP + NAD+  (cytoplasm)
   Genes: 471874.6.peg.1502

31. 3-methylbutanoyl-ACPmalonyl-[acyl-carrier-protein] C-acyltransferase (decarboxylating) (3OAS3M4), EC 2.3.1.41
   3-methylbutanoyl-ACP,isovaleryl-ACP + H+ + Malonyl-[acyl-carrier protein] -> 5-methyl-3-oxo-hexanoyl-ACP + acyl carrier protein + CO2  (cytoplasm)
   Genes: 471874.6.peg.2113 and 471874.6.peg.2117

32. 5-methyl-3-oxo-hexanoyl-ACPNADP+ oxidoreductase (3OAR5M6), EC 1.1.1.100
   5-methyl-3-oxo-hexanoyl-ACP + H+ + NADPH <-> 5-methyl-3-hydroxy-hexanoyl-ACP + NADP+  (cytoplasm)
   Genes: 471874.6.peg.1373 or 471874.6.peg.2115 or 471874.6.peg.217

33. 5-methyl-3-hydroxy-hexanoyl-ACP hydro-lyase (3HAD5M6), EC 4.2.1.59
   5-methyl-3-hydroxy-hexanoyl-ACP -> 5-methyl-trans-hex-2-enoyl-ACP + H2O  (cytoplasm)
   Genes: 471874.6.peg.433

34. 5mthex2eACP[c][e]:nad[c]P+ oxidoreductase (A-specific) (EAR5M6), EC 1.3.1.10
   5-methyl-trans-hex-2-enoyl-ACP + H+ + NADPH -> 5-methyl-hexanoyl-ACP + NADP+  (cytoplasm)
   Genes: 471874.6.peg.247

35. 5-methyl-hexanoyl-ACPmalonyl-[acyl-carrier-protein] C-acyltransferase (decarboxylating) (3OAS5M6), EC 2.3.1.41
   5-methyl-hexanoyl-ACP + H+ + Malonyl-[acyl-carrier protein] -> 7-methyl-3-oxo-octanoyl-ACP + acyl carrier protein + CO2  (cytoplasm)
   Genes: 471874.6.peg.2113 and 471874.6.peg.2117

36. 7-methyl-3-oxo-octanoyl-ACPNADP+ oxidoreductase (3OAR7M8), EC 1.1.1.100
   7-methyl-3-oxo-octanoyl-ACP + H+ + NADPH <-> 7-methyl-3-hydroxy-octanoyl-ACP + NADP+  (cytoplasm)
   Genes: 471874.6.peg.1373 or 471874.6.peg.2115 or 471874.6.peg.217

37. 7-methyl-3-hydroxy-octanoyl-ACP hydro-lyase (3HAD7M8), EC 4.2.1.59
   7-methyl-3-hydroxy-octanoyl-ACP -> 7-methyl-trans-oct-2-enoyl-ACP + H2O  (cytoplasm)
   Genes: 471874.6.peg.433

38. 7mtoct2eACP[c][e]:nad[c]P+ oxidoreductase (A-specific) (EAR7M8), EC 1.3.1.10
   7-methyl-trans-oct-2-enoyl-ACP + H+ + NADPH -> 7-methyl-octanoyl-ACP + NADP+  (cytoplasm)
   Genes: 471874.6.peg.247

39. 7-methyl-octanoyl-ACPmalonyl-[acyl-carrier-protein] C-acyltransferase (decarboxylating) (3OAS7M8), EC 2.3.1.41
   7-methyl-octanoyl-ACP + H+ + Malonyl-[acyl-carrier protein] -> 9-methyl-3-oxo-decanoyl-ACP + acyl carrier protein + CO2  (cytoplasm)
   Genes: 471874.6.peg.2113 and 471874.6.peg.2117

40. 9-methyl-3-oxo-decanoyl-ACPNADP+ oxidoreductase (3OAR9M10), EC 1.1.1.100
   9-methyl-3-oxo-decanoyl-ACP + H+ + NADPH <-> 9-methyl-3-hydroxy-decanoyl-ACP + NADP+  (cytoplasm)
   Genes: 471874.6.peg.1373 or 471874.6.peg.2115 or 471874.6.peg.217

41. 9-methyl-3-hydroxy-decanoyl-ACP hydro-lyase (3HAD9M10), EC 4.2.1.59
   9-methyl-3-hydroxy-decanoyl-ACP -> 9-methyl-trans-dec-2-enoyl-ACP + H2O  (cytoplasm)
   Genes: 471874.6.peg.433

42. 9mtdec2eACP[c][e]:nad[c]P+ oxidoreductase (A-specific (EAR9M10), EC 1.3.1.10
   9-methyl-trans-dec-2-enoyl-ACP + H+ + NADPH -> 9-methyl-decanoyl-ACP + NADP+  (cytoplasm)
   Genes: 471874.6.peg.247

43. 9-methyl-decanoyl-ACPmalonyl-[acyl-carrier-protein] C-acyltransferase (decarboxylating) (3OAS9M10), EC 2.3.1.41
   9-methyl-decanoyl-ACP + H+ + Malonyl-[acyl-carrier protein] -> 11-methyl-3-oxo-dodecanoyl-ACP + acyl carrier protein + CO2  (cytoplasm)
   Genes: 471874.6.peg.2113 and 471874.6.peg.2117

44. 11-methyl-3-oxo-dodecanoyl-ACPNADP+ oxidoreductase (3OAR11M12), EC 1.1.1.100
   11-methyl-3-oxo-dodecanoyl-ACP + H+ + NADPH <-> 11-methyl-3-hydroxy-dodecanoyl-ACP + NADP+  (cytoplasm)
   Genes: 471874.6.peg.1373 or 471874.6.peg.2115 or 471874.6.peg.217

45. 11-methyl-3-hydroxy-dodecanoyl-ACP hydro-lyase (3HAD11M12), EC 4.2.1.59
   11-methyl-3-hydroxy-dodecanoyl-ACP -> 11-methyl-trans-dodec-2-enoyl-ACP + H2O  (cytoplasm)
   Genes: 471874.6.peg.433

46. 11mtddec2eACP[c][e]:nad[c]P+ oxidoreductase (A-specific) (EAR11M12), EC 1.3.1.10
   11-methyl-trans-dodec-2-enoyl-ACP + H+ + NADPH -> 11-methyl-dodecanoyl-ACP + NADP+  (cytoplasm)
   Genes: 471874.6.peg.247

47. 11-methyl-dodecanoyl-ACPmalonyl-[acyl-carrier-protein] C-acyltransferase (decarboxylating) (3OAS11M12), EC 2.3.1.41
   11-methyl-dodecanoyl-ACP + H+ + Malonyl-[acyl-carrier protein] -> 13-methyl-3-oxo-tetra-decanoyl-ACP + acyl carrier protein + CO2  (cytoplasm)
   Genes: 471874.6.peg.2113 and 471874.6.peg.2117

48. 13-methyl-3-oxo-tetra-decanoyl-ACPNADP+ oxidoreductase (3OAR13M14), EC 1.1.1.100
   13-methyl-3-oxo-tetra-decanoyl-ACP + H+ + NADPH <-> 13-methyl-3-hydroxy-tetra-decanoyl-ACP + NADP+  (cytoplasm)
   Genes: 471874.6.peg.1373 or 471874.6.peg.2115 or 471874.6.peg.217

49. 13-methyl-3-hydroxy-tetra-decanoyl-ACP hydro-lyase (3HAD13M14), EC 4.2.1.59
   13-methyl-3-hydroxy-tetra-decanoyl-ACP -> 13-methyl-trans-tetra-dec-2-enoyl-ACP + H2O  (cytoplasm)
   Genes: 471874.6.peg.433

50. 13mtmrs2eACP[c][e]:nad[c]P+ oxidoreductase (A-specific) (EAR13M14), EC 1.3.1.10
   13-methyl-trans-tetra-dec-2-enoyl-ACP + H+ + NADPH -> 13-methyl-tetra-decanoyl-ACP + NADP+  (cytoplasm)
   Genes: 471874.6.peg.247

51. 13-methyl-tetra-decanoyl-ACPmalonyl-[acyl-carrier-protein] C-acyltransferase (decarboxylating) (3OAS13M14), EC 2.3.1.41
   13-methyl-tetra-decanoyl-ACP + H+ + Malonyl-[acyl-carrier protein] -> 15-methyl-3-oxo-hexa-decanoyl-ACP + acyl carrier protein + CO2  (cytoplasm)
   Genes: 471874.6.peg.2113 and 471874.6.peg.2117

52. 15-methyl-3-oxo-hexa-decanoyl-ACPNADP+ oxidoreductase (3OAR15M16), EC 1.1.1.100
   15-methyl-3-oxo-hexa-decanoyl-ACP + H+ + NADPH <-> 15-methyl-3-hydroxy-hexa-decanoyl-ACP + NADP+  (cytoplasm)
   Genes: 471874.6.peg.1373 or 471874.6.peg.2115 or 471874.6.peg.217

53. 15-methyl-3-hydroxy-hexa-decanoyl-ACP hydro-lyase (3HAD15M16), EC 4.2.1.59
   15-methyl-3-hydroxy-hexa-decanoyl-ACP -> 15-methyl-trans-hexa-dec-2-enoyl-ACP + H2O  (cytoplasm)
   Genes: 471874.6.peg.433

54. 15mtpalm2eACP[c][e]:nad[c]P+ oxidoreductase (A-specific) (EAR15M16), EC 1.3.1.10
   15-methyl-trans-hexa-dec-2-enoyl-ACP + H+ + NADPH -> 15-methyl-hexa-decanoyl-ACP + NADP+  (cytoplasm)
   Genes: 471874.6.peg.247

55. 15-methyl-trans-hexa-dec-2-enoyl-ACPNAD+ oxidoreductase (A-specific) (EAR15M16x), EC 1.3.1.9
   15-methyl-trans-hexa-dec-2-enoyl-ACP + H+ + NADH -> 15-methyl-hexa-decanoyl-ACP + NAD+  (cytoplasm)
   Genes: 471874.6.peg.1502

56. 13-methyl-trans-tetra-dec-2-enoyl-ACPNAD+ oxidoreductase (A-specific) (EAR13M14x), EC 1.3.1.9
   13-methyl-trans-tetra-dec-2-enoyl-ACP + H+ + NADH -> 13-methyl-tetra-decanoyl-ACP + NAD+  (cytoplasm)
   Genes: 471874.6.peg.1502

57. 11-methyl-trans-dodec-2-enoyl-ACPNAD+ oxidoreductase (A-specific) (EAR11M12x), EC 1.3.1.9
   11-methyl-trans-dodec-2-enoyl-ACP + H+ + NADH -> 11-methyl-dodecanoyl-ACP + NAD+  (cytoplasm)
   Genes: 471874.6.peg.1502

58. 9-methyl-trans-dec-2-enoyl-ACPNAD+ oxidoreductase (A-specific) (EAR9M10x), EC 1.3.1.9
   9-methyl-trans-dec-2-enoyl-ACP + H+ + NADH -> 9-methyl-decanoyl-ACP + NAD+  (cytoplasm)
   Genes: 471874.6.peg.1502

59. 7-methyl-trans-oct-2-enoyl-ACPNAD+ oxidoreductase (A-specific) (EAR7M8x), EC 1.3.1.9
   7-methyl-trans-oct-2-enoyl-ACP + H+ + NADH -> 7-methyl-octanoyl-ACP + NAD+  (cytoplasm)
   Genes: 471874.6.peg.1502

60. 5-methyl-trans-hex-2-enoyl-ACPNAD+ oxidoreductase (A-specific) (EAR5M6x), EC 1.3.1.9
   5-methyl-trans-hex-2-enoyl-ACP + H+ + NADH -> 5-methyl-hexanoyl-ACP + NAD+  (cytoplasm)
   Genes: 471874.6.peg.1502

61. 4-methyl-3-oxo-hexanoyl-ACPmalonyl-[acyl-carrier-protein] C-acyltransferase (decarboxylating) (3OAS4M3O6), EC 2.3.1.41
   2-methylbutanoyl-ACP,2-methylbutyryl-ACP + H+ + Malonyl-[acyl-carrier protein] -> 4-methyl-3-oxo-hexanoyl-ACP + acyl carrier protein + CO2  (cytoplasm)
   Genes: 471874.6.peg.2113 and 471874.6.peg.2117

62. 4-methyl-3-oxo-hexanoyl-ACPNADP+ oxidoreductase (3OAR4M6), EC 1.1.1.100
   4-methyl-3-oxo-hexanoyl-ACP + H+ + NADPH <-> 4-methyl-3-hydroxy-hexanoyl-ACP + NADP+  (cytoplasm)
   Genes: 471874.6.peg.1373 or 471874.6.peg.2115 or 471874.6.peg.217

63. 4-methyl-3-hydroxy-hexanoyl-ACP hydro-lyase (3HAD4M6), EC 4.2.1.59
   4-methyl-3-hydroxy-hexanoyl-ACP -> 4-methyl-trans-hex-2-enoyl-ACP + H2O  (cytoplasm)
   Genes: 471874.6.peg.433

64. 4mthex2eACP[c][e]:nad[c]P+ oxidoreductase (A-specific) (EAR4M6), EC 1.3.1.10
   4-methyl-trans-hex-2-enoyl-ACP + H+ + NADPH -> 4-methyl-hexanoyl-ACP + NADP+  (cytoplasm)
   Genes: 471874.6.peg.247

65. 4-methyl-hexanoyl-ACPmalonyl-[acyl-carrier-protein] C-acyltransferase (decarboxylating) (3OAS4M6), EC 2.3.1.41
   4-methyl-hexanoyl-ACP + H+ + Malonyl-[acyl-carrier protein] -> 6-methyl-3-oxo-octanoyl-ACP + acyl carrier protein + CO2  (cytoplasm)
   Genes: 471874.6.peg.2113 and 471874.6.peg.2117

66. 6-methyl-3-oxo-octanoyl-ACPNADP+ oxidoreductase (3OAR6M8), EC 1.1.1.100
   6-methyl-3-oxo-octanoyl-ACP + H+ + NADPH <-> 6-methyl-3-hydroxy-octanoyl-ACP + NADP+  (cytoplasm)
   Genes: 471874.6.peg.1373 or 471874.6.peg.2115 or 471874.6.peg.217

67. 6-methyl-3-hydroxy-octanoyl-ACP hydro-lyase (3HAD6M8), EC 4.2.1.59
   6-methyl-3-hydroxy-octanoyl-ACP -> 6-methyl-trans-oct-2-enoyl-ACP + H2O  (cytoplasm)
   Genes: 471874.6.peg.433

68. 6mtoct2eACP[c][e]:nad[c]P+ oxidoreductase (A-specific) (EAR6M8), EC 1.3.1.10
   6-methyl-trans-oct-2-enoyl-ACP + H+ + NADPH -> 6-methyl-octanoyl-ACP + NADP+  (cytoplasm)
   Genes: 471874.6.peg.247

69. 6-methyl-octanoyl-ACPmalonyl-[acyl-carrier-protein] C-acyltransferase (decarboxylating) (3OAS6M8), EC 2.3.1.41
   6-methyl-octanoyl-ACP + H+ + Malonyl-[acyl-carrier protein] -> 8-methyl-3-oxo-decanoyl-ACP + acyl carrier protein + CO2  (cytoplasm)
   Genes: 471874.6.peg.2113 and 471874.6.peg.2117

70. 8-methyl-3-oxo-decanoyl-ACPNADP+ oxidoreductase (3OAR8M10), EC 1.1.1.100
   8-methyl-3-oxo-decanoyl-ACP + H+ + NADPH <-> 8-methyl-3-hydroxy-decanoyl-ACP + NADP+  (cytoplasm)
   Genes: 471874.6.peg.1373 or 471874.6.peg.2115 or 471874.6.peg.217

71. 8-methyl-3-hydroxy-decanoyl-ACP hydro-lyase (3HAD8M10), EC 4.2.1.59
   8-methyl-3-hydroxy-decanoyl-ACP -> 8-methyl-trans-dec-2-enoyl-ACP + H2O  (cytoplasm)
   Genes: 471874.6.peg.433

72. 8mtdec2eACP[c][e]:nad[c]P+ oxidoreductase (A-specific) (EAR8M10), EC 1.3.1.10
   8-methyl-trans-dec-2-enoyl-ACP + H+ + NADPH -> 8-methyl-decanoyl-ACP + NADP+  (cytoplasm)
   Genes: 471874.6.peg.247

73. 8-methyl-decanoyl-ACPmalonyl-[acyl-carrier-protein] C-acyltransferase (decarboxylating) (3OAS8M10), EC 2.3.1.41
   8-methyl-decanoyl-ACP + H+ + Malonyl-[acyl-carrier protein] -> 10-methyl-3-oxo-dodecanoyl-ACP + acyl carrier protein + CO2  (cytoplasm)
   Genes: 471874.6.peg.2113 and 471874.6.peg.2117

74. 10-methyl-3-oxo-dodecanoyl-ACPNADP+ oxidoreductase (3OAR10M12), EC 1.1.1.100
   10-methyl-3-oxo-dodecanoyl-ACP + H+ + NADPH <-> 10-methyl-3-hydroxy-dodecanoyl-ACP + NADP+  (cytoplasm)
   Genes: 471874.6.peg.1373 or 471874.6.peg.2115 or 471874.6.peg.217

75. 10-methyl-3-hydroxy-dodecanoyl-ACP hydro-lyase (3HAD10M12), EC 4.2.1.59
   10-methyl-3-hydroxy-dodecanoyl-ACP -> 10-methyl-trans-dodec-2-enoyl-ACP + H2O  (cytoplasm)
   Genes: 471874.6.peg.433

76. 10mtddec2eACP[c][e]:nad[c]P+ oxidoreductase (A-specific) (EAR10M12), EC 1.3.1.10
   10-methyl-trans-dodec-2-enoyl-ACP + H+ + NADPH -> 10-methyl-dodecanoyl-ACP + NADP+  (cytoplasm)
   Genes: 471874.6.peg.247

77. 10-methyl-dodecanoyl-ACPmalonyl-[acyl-carrier-protein] C-acyltransferase (decarboxylating) (3OAS10M12), EC 2.3.1.41
   10-methyl-dodecanoyl-ACP + H+ + Malonyl-[acyl-carrier protein] -> 12-methyl-3-oxo-tetra-decanoyl-ACP + acyl carrier protein + CO2  (cytoplasm)
   Genes: 471874.6.peg.2113 and 471874.6.peg.2117

78. 12-methyl-3-oxo-tetra-decanoyl-ACPNADP+ oxidoreductase (3OAR12M14), EC 1.1.1.100
   12-methyl-3-oxo-tetra-decanoyl-ACP + H+ + NADPH <-> 12-methyl-3-hydroxy-tetra-decanoyl-ACP + NADP+  (cytoplasm)
   Genes: 471874.6.peg.1373 or 471874.6.peg.2115 or 471874.6.peg.217

79. 12-methyl-3-hydroxy-tetra-decanoyl-ACP hydro-lyase (3HAD12M14), EC 4.2.1.59
   12-methyl-3-hydroxy-tetra-decanoyl-ACP -> 12-methyl-trans-tetra-dec-2-enoyl-ACP + H2O  (cytoplasm)
   Genes: 471874.6.peg.433

80. 12mtmrs2eACP[c][e]:nad[c]P+ oxidoreductase (A-specific) (EAR12M14), EC 1.3.1.10
   12-methyl-trans-tetra-dec-2-enoyl-ACP + H+ + NADPH -> 12-methyl-tetra-decanoyl-ACP + NADP+  (cytoplasm)
   Genes: 471874.6.peg.247

81. 12-methyl-tetra-decanoyl-ACPmalonyl-[acyl-carrier-protein] C-acyltransferase (decarboxylating) (3OAS12M14), EC 2.3.1.41
   12-methyl-tetra-decanoyl-ACP + H+ + Malonyl-[acyl-carrier protein] -> 14-methyl-3-oxo-hexa-decanoyl-ACP + acyl carrier protein + CO2  (cytoplasm)
   Genes: 471874.6.peg.2113 and 471874.6.peg.2117

82. 14-methyl-3-oxo-hexa-decanoyl-ACPNADP+ oxidoreductase (3OAR14M16), EC 1.1.1.100
   14-methyl-3-oxo-hexa-decanoyl-ACP + H+ + NADPH <-> 14-methyl-3-hydroxy-hexa-decanoyl-ACP + NADP+  (cytoplasm)
   Genes: 471874.6.peg.1373 or 471874.6.peg.2115 or 471874.6.peg.217